Cardiolipin Biosynthesis CL(20:5(5Z,8Z,11Z,14Z,17Z)/18:1(9Z)/18:2(9Z,12Z)/22:5(7Z,10Z,13Z,16Z,19Z)) (PW327146)

Organism: Mus musculus
Category: Metabolic
Propagated by homology from PW242876

Description:
Cardiolipin (CL) is an important component of the inner mitochondrial membrane where it constitutes about 20% of the total lipid composition. It is essential for the optimal function of numerous enzymes that are involved in mitochondrial energy metabolism (Wikipedia). Cardiolipin biosynthesis occurs mainly in the mitochondria, but there also exists an alternative synthesis route for CDP-diacylglycerol that takes place in the endoplasmic reticulum. This second route may supplement this pathway. All membrane-localized enzymes are coloured dark green in the image. First, dihydroxyacetone phosphate (or glycerone phosphate) from glycolysis is used by the cytosolic enzyme glycerol-3-phosphate dehydrogenase [NAD(+)] to synthesize sn-glycerol 3-phosphate. Second, the mitochondrial outer membrane enzyme glycerol-3-phosphate acyltransferase esterifies an acyl-group to the sn-1 position of sn-glycerol 3-phosphate to form 1-acyl-sn-glycerol 3-phosphate (lysophosphatidic acid or LPA). Third, the enzyme 1-acyl-sn-glycerol-3-phosphate acyltransferase converts LPA into phosphatidic acid (PA or 1,2-diacyl-sn-glycerol 3-phosphate) by esterifying an acyl-group to the sn-2 position of the glycerol backbone. PA is then transferred to the inner mitochondrial membrane to continue cardiolipin synthesis. Fourth, magnesium-dependent phosphatidate cytidylyltransferase catalyzes the conversion of PA into CDP-diacylglycerol. Fifth, CDP-diacylglycerol--glycerol-3-phosphate 3-phosphatidyltransferase synthesizes phosphatidylglycerophosphate (PGP). Sixth, phosphatidylglycerophosphatase and protein-tyrosine phosphatase dephosphorylates PGP to form phosphatidylglycerol (PG). Last, cardiolipin synthase catalyzes the synthesis of cardiolipin by transferring a phosphatidyl group from a second CDP-diacylglycerol to PG. It requires a divalent metal cation cofactor.

Reactions among these elements:
1. Dihydroxyacetone phosphate + NADH => Glycerol 3-phosphate + NAD; catalysed by Glycerol-3-phosphate dehydrogenase [NAD(+)], cytoplasmic (Gpd1)
2. Eicosapentaenoyl-CoA + Glycerol 3-phosphate => Coenzyme A + LysoPA(20:5(5Z,8Z,11Z,14Z,17Z)/0:0); catalysed by Glycerol-3-phosphate acyltransferase (Gpam)

Proteins:
Glycerol-3-phosphate dehydrogenase [NAD(+)], cytoplasmic (Gpd1, P13707); Glycerol-3-phosphate dehydrogenase [NAD(+)], cytoplasmic (Gpd1, Q5DTS5); 1-Acyl-sn-glycerol-3-phosphate acyltransferase epsilon (Agpat5, Q9D1E8); 1-acyl-sn-glycerol-3-phosphate acyltransferase epsilon (Agpat5, Q8CGN6); Phosphatidate cytidylyltransferase 2 (Cds2, Q99L43); Phosphatidate cytidylyltransferase 2 (Cds2, Q6NSU1); CDP-diacylglycerol--glycerol-3-phosphate 3-phosphatidyltransferase, mitochondrial (Pgs1, Q8BHF7); CDP-diacylglycerol--glycerol-3-phosphate 3-phosphatidyltransferase, mitochondrial (Pgs1, Q8R4R7); Phosphatidylglycerophosphatase and protein-tyrosine phosphatase 1 (Ptpmt1, Q66GT5); Phosphatidylglycerophosphatase and protein-tyrosine phosphatase 1 (Ptpmt1, Q9D622); Glycerol-3-phosphate acyltransferase; Cardiolipin synthase

Genes in the diagram:
Gpam, Crls1

Metabolites:
CDP-DG(18:2(9Z,12Z)/22:5(7Z,10Z,13Z,16Z,19Z)); Coenzyme A; Cytidine monophosphate; Cytidine triphosphate; Dihydroxyacetone phosphate; Eicosapentaenoyl-CoA; Glycerol 3-phosphate; Hydrogen Ion; LysoPA(20:5(5Z,8Z,11Z,14Z,17Z)/0:0); NAD; NADH; Oleoyl-CoA; PA(20:5(5Z,8Z,11Z,14Z,17Z)/18:1(9Z)); PG(16:0/16:0); Phosphate; Pyrophosphate; Water